Path2Models BMID000000140634: Butanoate metabolism
Organism: Rickettsia rickettsii str. Hauke
9 reactions and 15 genes.
The model assigns no subsystems; reactions are grouped by the KEGG pathway of their KEGG reaction, so a group may be only a fragment of its pathway. Arrows are two-way because the pipeline did not curate directions.

- CoA + poly(3-hydroxybutyrate) ⇌ (R)-3-hydroxybutanoyl-CoA(4-) in the intracellular. R04254 (EC 2.3.1.-), encoded by RPM_06290.
- H(+) + acetoacetyl-CoA(4-) + NADPH ⇌ (R)-3-hydroxybutanoyl-CoA(4-) + NADP(+) in the intracellular. (R)-3-Hydroxybutanoyl-CoA:NADP+ oxidoreductase (EC 1.1.1.36), encoded by RPM_00335.
- 2 H(+) + succinate(2-) + NADPH ⇌ 4-oxobutanoate + H2O + NADP(+) in the intracellular. Succinate-semialdehyde:NADP+ oxidoreductase (EC 1.2.1.16, 1.2.1.79), encoded by RPM_03480.
- 2 H(+) + NADH(2-) + succinate(2-) ⇌ 4-oxobutanoate + H2O + NAD(+) in the intracellular. Succinate-semialdehyde:NAD+ oxidoreductase (EC 1.2.1.16, 1.2.1.24), encoded by RPM_03480.
- (R)-3-hydroxybutanoate + NAD(+) ⇌ H(+) + NADH(2-) + acetoacetate in the intracellular. (R)-3-Hydroxybutanoate:NAD+ oxidoreductase (EC 1.1.1.30), encoded by RPM_07505.
- acetoacetate + succinyl-CoA(5-) ⇌ acetoacetyl-CoA(4-) + succinate(2-) in the intracellular. succinyl-CoA:acetoacetate CoA-transferase (EC 2.8.3.5), encoded by RPM_05025 or RPM_05030.
- succinate(2-) + Ubiquinone ⇌ Ubiquinol + fumarate(2-) in the intracellular. Succinate:ubiquinone oxidoreductase (EC 1.3.5.1), encoded by RPM_00430 or RPM_00960 or RPM_00965 or RPM_00970.
- CoA + pyruvate ⇌ acetyl-CoA(4-) + formate in the intracellular. Acetyl-CoA:formate C-acetyltransferase (EC 1.97.1.4, 2.3.1.54), encoded by RPM_01950 or RPM_01955 or RPM_03895 or RPM_04295 or RPM_06795.
- H(+) + CO(2) + reduced ferredoxin + acetyl-CoA(4-) ⇌ CoA + oxidized ferredoxin + pyruvate in the intracellular. pyruvate:ferredoxin 2-oxidoreductase (CoA-acetylating) (EC 1.2.7.-, 1.2.7.1), encoded by RPM_01950 or RPM_01955 or RPM_03895 or RPM_04295 or RPM_06795.